One subsystem of SRR9274662.asm1 (Gibbons-Lab/2021_microbiome_course_data), a genome-scale metabolic model of an organism or community that the file does not name: 5 reactions and 4 genes.
The model file names no subsystems; reactions are grouped by the subsystem or pathway that their identifiers have in BiGG, VMH, KEGG or MetaCyc, so a group may be only a fragment of its pathway.

1. Dihydrodipicolinate reductase (NADH) reversible, EC 1.3.1.26
   2,3-Dihydrodipicolinate + H+ + Nicotinamide adenine dinucleotide - reduced -> Nicotinamide adenine dinucleotide + 2,3,4,5-Tetrahydrodipicolinate  (cytosol)
   Genes: k141_84_5

2. L-2,3,4,5-tetrahydrodipicolinate N2-acetyltransferase, EC 2.3.1.-, 2.3.1.89
   Acetyl-CoA + H2O + 2,3,4,5-Tetrahydrodipicolinate <-> Coenzyme A + N-Acetyl-L-2-amino-6-oxopimelate  (cytosol)
   Genes: k141_68_9

3. E N-acetyl-L,L-diaminopimelate aminotransferase, EC 2.6.1.-
   L-Glutamate + N-Acetyl-L-2-amino-6-oxopimelate <-> 2-Oxoglutarate + N6-Acetyl-LL-2,6-diaminoheptanedioate  (cytosol)
   Genes: k141_34_75

4. AACT
   Acetyl-CoA + 2-Oxoglutarate + H2O + 2 H+ <-> Coenzyme A + 2 Hydroxybutane 1 2 4 tricarboxylate C7H7O7  (cytosol)
   Genes: k141_23_205

5. HICITD
   Homoisocitrate C7H7O7 + Nicotinamide adenine dinucleotide <-> 2 Oxoadipate + CO2 + 3 H+ + Nicotinamide adenine dinucleotide - reduced  (cytosol)
   Genes: k141_23_205

Subsystem: Lysine biosynthesis